One subsystem of Male whole body metabolic reconstruction, Harvey. (Digital-Metabolic-Twin-Centre/gpuGEM), a genome-scale metabolic model of Homo sapiens: 47122 reactions and 439 genes (part 161 of 230).
The model file names no subsystems; reactions are grouped by the subsystem or pathway that their identifiers have in BiGG, VMH, KEGG or MetaCyc, so a group may be only a fragment of its pathway.

reaction | equation | compartment | EC | gene rule | PMID
(continued) ATP5PF and ATP5MF and ATP5ME and ATP5PB) or (ATP5MG and NSF and ATP5MC1 and ATP5MF and ATP5PD and ATP5PF and ATP5ME and ATP5PB) or (ATP5MG and NSF and ATP5PD and ATP5PF and ATP5MC2 and ATP5PB and ATP5MF and ATP5ME) or (NSF and ATP5MF and ATP5PB and ATP5PD and ATP5PF and ATP5ME and ATP5MC3 and ATP5MG) or (ATP5MG and ATP5MC2 and NSF and ATP5PD and ATP5MF and ATP5PB and ATP5PF and ATP5ME) or (NSF and ATP5MF and ATP5PB and ATP5PD and ATP5ME and ATP5MC3 and ATP5MG and ATP5PF) or (ATP5MC2 and NSF and ATP5PB and ATP5PD and ATP5ME and ATP5MG and ATP5MF and ATP5PF) or (ATP5MC3 and NSF and ATP5MF and ATP5PB and ATP5PD and ATP5ME and ATP5MG and ATP5PF) or (NSF and ATP5PD and ATP5PF and ATP5ME and ATP5MC3 and ATP5PB and ATP5MG and ATP5MF) or (NSF and ATP5PB and ATP5PF and ATP5PD and ATP5ME and ATP5MC3 and ATP5MG and ATP5MF) or (ATP5MG and NSF and ATP5PD and ATP5MF and ATP5PB and ATP5PF and ATP5MC1 and ATP5ME) or (NSF and ATP5MF and ATP5PB and ATP5PD and ATP5MC1 and ATP5ME and ATP5MG and ATP5PF) or (NSF and ATP5MF and ATP5PB and ATP5PD and ATP5ME and ATP5MG and ATP5PF and ATP5MC3) or (ATP5MG and NSF and ATP5PD and ATP5PF and ATP5MC2 and ATP5MF and ATP5ME and ATP5PB) or (ATP5MG and NSF and ATP5MC1 and ATP5MF and ATP5PB and ATP5PD and ATP5PF and ATP5ME) or (ATP5MG and ATP5MC2 and NSF and ATP5PD and ATP5PF and ATP5MF and ATP5ME and ATP5PB) or (NSF and ATP5PB and ATP5PD and ATP5PF and ATP5ME and ATP5MG and ATP5MC2 and ATP5MF) or (ATP5MG and NSF and ATP5PD and ATP5MF and ATP5PF and ATP5MC2 and ATP5PB and ATP5ME) or (ATP5MC3 and NSF and ATP5PD and ATP5ME and ATP5PB and ATP5MG and ATP5MF and ATP5PF) or (ATP5MG and ATP5MC2 and NSF and ATP5PD and ATP5MF and ATP5PF and ATP5PB and ATP5ME) or (NSF and ATP5PB and ATP5PD and ATP5ME and ATP5MG and ATP5MF and ATP5MC3 and ATP5PF) or (ATP5MC2 and NSF and ATP5PB and ATP5PD and ATP5PF and ATP5ME and ATP5MG and ATP5MF) or (ATP5MG and NSF and ATP5PD and ATP5MF and ATP5PF and ATP5MC3 and ATP5ME and ATP5PB) or (NSF and ATP5PB and ATP5PD and ATP5ME and ATP5MG and ATP5PF and ATP5MC3 and ATP5MF) or (ATP5MG and NSF and ATP5PD and ATP5MF and ATP5PB and ATP5PF and ATP5ME and ATP5MC3) or (ATP5MG and NSF and ATP5PD and ATP5MF and ATP5PB and ATP5PF and ATP5ME and ATP5MC3) or (ATP5MC3 and NSF and ATP5PB and ATP5PD and ATP5ME and ATP5MG and ATP5PF and ATP5MF) or (ATP5MC3 and ATP5MG and NSF and ATP5PD and ATP5MF and ATP5PB and ATP5PF and ATP5ME) or (NSF and ATP5PB and ATP5PD and ATP5MC1 and ATP5ME and ATP5MG and ATP5MF and ATP5PF) or (ATP5MG and NSF and ATP5PD and ATP5MF and ATP5MC3 and ATP5PF and ATP5ME and ATP5PB) or (NSF and ATP5PD and ATP5PF and ATP5ME and ATP5MC3 and ATP5PB and ATP5MG and ATP5MF) or (ATP5MG and NSF and ATP5PD and ATP5MF and ATP5PB and ATP5MC3 and ATP5PF and ATP5ME) or (ATP5MG and NSF and ATP5PD and ATP5PF and ATP5MF and ATP5ME and ATP5MC3 and ATP5PB) or (NSF and ATP5PB and ATP5PD and ATP5ME and ATP5MC3 and ATP5MG and ATP5MF and ATP5PF) or (ATP5MG and ATP5MC2 and NSF and ATP5PD and ATP5PB and ATP5PF and ATP5MF and ATP5ME) or (NSF and ATP5PF and ATP5PB and ATP5PD and ATP5MC1 and ATP5ME and ATP5MG and ATP5MF) or (ATP5MC3 and NSF and ATP5PD and ATP5PF and ATP5ME and ATP5PB and ATP5MG and ATP5MF) or (ATP5MG and ATP5MC2 and NSF and ATP5PD and ATP5MF and ATP5PF and ATP5ME and ATP5PB) or (ATP5MG and NSF and ATP5PD and ATP5PB and ATP5MF and ATP5MC3 and ATP5PF and ATP5ME) or (ATP5MG and NSF and ATP5PD and ATP5MF and ATP5PB and ATP5PF and ATP5MC3 and ATP5ME) or (NSF and ATP5PB and ATP5PD and ATP5PF and ATP5ME and ATP5MG and ATP5MC2 and ATP5MF) or (ATP5MG and NSF and ATP5PD and ATP5PB and ATP5MF and ATP5MC2 and ATP5PF and ATP5ME) or (ATP5MC3 and ATP5MG and NSF and ATP5PD and ATP5MF and ATP5PF and ATP5ME and ATP5PB) or (NSF and ATP5MF and ATP5PD and ATP5ME and ATP5PB and ATP5MG and ATP5MC2 and ATP5PF) or (NSF and ATP5PB and ATP5PD and ATP5PF and ATP5MC1 and ATP5ME and ATP5MG and ATP5MF) or (ATP5MC2 and NSF and ATP5MF and ATP5PB and ATP5PD and ATP5ME and ATP5MG and ATP5PF) or (ATP5MC3 and ATP5MG and NSF and ATP5PD and ATP5PB and ATP5PF and ATP5MF and ATP5ME) or (ATP5MC3 and ATP5MG and NSF and ATP5PD and ATP5MF and ATP5PF and ATP5ME and ATP5PB) or (ATP5MG and NSF and ATP5PD and ATP5PB and ATP5MF and ATP5MC1 and ATP5PF and ATP5ME) or (ATP5MG and NSF and ATP5PD and ATP5MF and ATP5MC2 and ATP5PB and ATP5PF and ATP5ME) or (ATP5MG and NSF and ATP5MC1 and ATP5PD and ATP5PB and ATP5MF and ATP5PF and ATP5ME) or (ATP5MC3 and ATP5MG and NSF and ATP5PD and ATP5MF and ATP5PB and ATP5PF and ATP5ME) or (ATP5MG and NSF and ATP5MC1 and ATP5PD and ATP5MF and ATP5PB and ATP5PF and ATP5ME) or (ATP5MG and NSF and ATP5PD and ATP5MF and ATP5PB and ATP5PF and ATP5MC1 and ATP5ME) or (ATP5MG and NSF and ATP5PD and ATP5MF and ATP5PF and ATP5ME and ATP5MC3 and ATP5PB) or (ATP5MC2 and NSF and ATP5PB and ATP5PD and ATP5PF and ATP5ME and ATP5MG and ATP5MF) or (ATP5MG and NSF and ATP5MC1 and ATP5PD and ATP5PB and ATP5MF and ATP5PF and ATP5ME) or (NSF and ATP5MF and ATP5PB and ATP5PD and ATP5ME and ATP5MC3 and ATP5MG and ATP5PF) or (NSF and ATP5PB and ATP5PD and ATP5ME and ATP5MC3 and ATP5MG and ATP5PF and ATP5MF) or (ATP5MG and NSF and ATP5MC1 and ATP5PB and ATP5PD and ATP5PF and ATP5MF and ATP5ME) or (ATP5MC3 and ATP5MG and NSF and ATP5PD and ATP5PB and ATP5PF and ATP5MF and ATP5ME) or (ATP5MG and NSF and ATP5PD and ATP5MF and ATP5PF and ATP5MC1 and ATP5ME and ATP5PB) or (ATP5MG and NSF and ATP5MC1 and ATP5PB and ATP5MF and ATP5PD and ATP5PF and ATP5ME) or (ATP5MC3 and NSF and ATP5MF and ATP5PD and ATP5PF and ATP5ME and ATP5PB and ATP5MG) or (ATP5MG and NSF and ATP5PD and ATP5PB and ATP5PF and ATP5MF and ATP5MC3 and ATP5ME) or (ATP5MG and NSF and ATP5PD and ATP5MF and ATP5PF and ATP5MC1 and ATP5ME and ATP5PB) or (ATP5MG and NSF and ATP5PD and ATP5PB and ATP5MF and ATP5PF and ATP5ME and ATP5MC3) or (ATP5MG and NSF and ATP5PD and ATP5MF and ATP5MC2 and ATP5PF and ATP5ME and ATP5PB) or (NSF and ATP5PB and ATP5PD and ATP5ME and ATP5MG and ATP5MC2 and ATP5MF and ATP5PF) or (NSF and ATP5MF and ATP5PB and ATP5PD and ATP5PF and ATP5ME and ATP5MG and ATP5MC3) or (ATP5MG and NSF and ATP5PD and ATP5PB and ATP5MF and ATP5MC2 and ATP5PF and ATP5ME) or (ATP5MC2 and NSF and ATP5MF and ATP5PB and ATP5PD and ATP5PF and ATP5ME and ATP5MG) or (NSF and ATP5MF and ATP5PB and ATP5PD and ATP5MC1 and ATP5ME and ATP5MG and ATP5PF) or (NSF and ATP5MF and ATP5PF and ATP5PD and ATP5ME and ATP5PB and ATP5MG and ATP5MC2) or (ATP5MG and NSF and ATP5MC1 and ATP5PD and ATP5MF and ATP5PF and ATP5ME and ATP5PB) or (ATP5MG and NSF and ATP5MC1 and ATP5PD and ATP5PF and ATP5MF and ATP5ME and ATP5PB) or (ATP5MG and NSF and ATP5PD and ATP5PF and ATP5MF and ATP5MC1 and ATP5ME and ATP5PB) or (ATP5MG and NSF and ATP5PD and ATP5MF and ATP5MC1 and ATP5PF and ATP5ME and ATP5PB) or (ATP5MG and NSF and ATP5MC1 and ATP5PD and ATP5PF and ATP5MF and ATP5ME and ATP5PB) or (ATP5MC2 and NSF and ATP5PD and ATP5ME and ATP5PB and ATP5MG and ATP5PF and ATP5MF) or (ATP5MG and NSF and ATP5PD and ATP5MF and ATP5PB and ATP5MC1 and ATP5PF and ATP5ME) or (NSF and ATP5PD and ATP5ME and ATP5MC3 and ATP5PB and ATP5MG and ATP5MF and ATP5PF) or (ATP5MG and NSF and ATP5PD and ATP5MF and ATP5PB and ATP5PF and ATP5MC3 and ATP5ME) or (ATP5MG and ATP5MC2 and NSF and ATP5PD and ATP5PB and ATP5MF and ATP5PF and ATP5ME) or (ATP5MG and NSF and ATP5PD and ATP5PB and ATP5MF and ATP5PF and ATP5MC3 and ATP5ME) or (ATP5MG and NSF and ATP5PD and ATP5PF and ATP5MF and ATP5MC3 and ATP5ME and ATP5PB) or (ATP5MG and ATP5MC2 and NSF and ATP5PD and ATP5MF and ATP5PB and ATP5PF and ATP5ME) or (ATP5MC3 and NSF and ATP5MF and ATP5PB and ATP5PD and ATP5PF and ATP5ME and ATP5MG) or (ATP5MG and NSF and ATP5PD and ATP5PB and ATP5PF and ATP5MF and ATP5ME and ATP5MC3) or (ATP5MC3 and NSF and ATP5PB and ATP5PD and ATP5ME and ATP5MG and ATP5MF and ATP5PF) or (ATP5MC3 and ATP5MG and NSF and ATP5PD and ATP5MF and ATP5PB and ATP5PF and ATP5ME) or (ATP5MC2 and NSF and ATP5PD and ATP5ME and ATP5PB and ATP5MG and ATP5MF and ATP5PF) or (NSF and ATP5PB and ATP5PD and ATP5MC1 and ATP5ME and ATP5MG and ATP5PF and ATP5MF) or (NSF and ATP5MF and ATP5PD and ATP5ME and ATP5MC3 and ATP5PB and ATP5MG and ATP5PF) or (ATP5MG and NSF and ATP5PD and ATP5MC2 and ATP5MF and ATP5PF and ATP5ME and ATP5PB) or (NSF and ATP5PF and ATP5PB and ATP5PD and ATP5ME and ATP5MG and ATP5MC3 and ATP5MF) or (ATP5MG and NSF and ATP5PD and ATP5PB and ATP5PF and ATP5MC2 and ATP5MF and ATP5ME) or (ATP5MC3 and ATP5MG and NSF and ATP5PD and ATP5MF and ATP5PF and ATP5ME and ATP5PB) or (ATP5MG and NSF and ATP5MC1 and ATP5MF and ATP5PB and ATP5PD and ATP5PF and ATP5ME) or (ATP5MC3 and ATP5MG and NSF and ATP5PD and ATP5MF and ATP5PF and ATP5ME and ATP5PB) or (ATP5MC3 and NSF and ATP5MF and ATP5PD and ATP5ME and ATP5PB and ATP5MG and ATP5PF) or (ATP5MG and ATP5MC2 and NSF and ATP5PD and ATP5PB and ATP5MF and ATP5PF and ATP5ME) or (NSF and ATP5MF and ATP5PD and ATP5ME and ATP5MC3 and ATP5PB and ATP5MG and ATP5PF) or (NSF and ATP5MF and ATP5PD and ATP5MC1 and ATP5ME and ATP5PB and ATP5MG and ATP5PF) or (NSF and ATP5MF and ATP5PD and ATP5MC1 and ATP5ME and ATP5PB and ATP5MG and ATP5PF) or (NSF and ATP5PB and ATP5PD and ATP5ME and ATP5MG and ATP5MF and ATP5MC3 and ATP5PF) or (ATP5MG and NSF and ATP5PD and ATP5MF and ATP5PF and ATP5PB and ATP5ME and ATP5MC3) or (ATP5MG and NSF and ATP5PD and ATP5MF and ATP5PB and ATP5PF and ATP5ME and ATP5MC3) or (ATP5MG and NSF and ATP5PD and ATP5PB and ATP5MF and ATP5PF and ATP5ME and ATP5MC3) or (NSF and ATP5PB and ATP5PD and ATP5MC1 and ATP5ME and ATP5MG and ATP5MF and ATP5PF) or (ATP5MG and NSF and ATP5MC1 and ATP5PD and ATP5PB and ATP5PF and ATP5MF and ATP5ME) or (ATP5MC2 and NSF and ATP5MF and ATP5PD and ATP5ME and ATP5PB and ATP5MG and ATP5PF) or (NSF and ATP5PB and ATP5PD and ATP5ME and ATP5MC3 and ATP5MG and ATP5MF and ATP5PF) or (ATP5MG and NSF and ATP5PD and ATP5PF and ATP5MF and ATP5PB and ATP5MC1 and ATP5ME) or (NSF and ATP5PB and ATP5PD and ATP5PF and ATP5ME and ATP5MC3 and ATP5MG and ATP5MF) or (NSF and ATP5PD and ATP5ME and ATP5PB and ATP5MG and ATP5MC2 and ATP5MF and ATP5PF) or (NSF and ATP5MF and ATP5PB and ATP5PD and ATP5ME and ATP5MG and ATP5PF and ATP5MC3) or (ATP5MG and ATP5MC2 and NSF and ATP5PD and ATP5MF and ATP5PF and ATP5ME and ATP5PB) or (ATP5MG and NSF and ATP5PD and ATP5PF and ATP5MF and ATP5MC2 and ATP5ME and ATP5PB) or (NSF and ATP5PB and ATP5PD and ATP5MC1 and ATP5ME and ATP5MG and ATP5MF and ATP5PF) or (NSF and ATP5MF and ATP5PB and ATP5PD and ATP5PF and ATP5ME and ATP5MG and ATP5MC2) or (ATP5MG and NSF and ATP5PD and ATP5MF and ATP5PB and ATP5MC3 and ATP5PF and ATP5ME) or (ATP5MC3 and NSF and ATP5PD and ATP5PF and ATP5ME and ATP5PB and ATP5MG and ATP5MF) or (NSF and ATP5MF and ATP5PB and ATP5PD and ATP5PF and ATP5ME and ATP5MC3 and ATP5MG) or (NSF and ATP5MF and ATP5PD and ATP5ME and ATP5PB and ATP5MG and ATP5MC2 and ATP5PF) or (ATP5MG and NSF and ATP5MC1 and ATP5MF and ATP5PD and ATP5PF and ATP5ME and ATP5PB) or (ATP5MG and ATP5MC2 and NSF and ATP5PD and ATP5MF and ATP5PB and ATP5PF and ATP5ME) or (ATP5MG and NSF and ATP5PD and ATP5PB and ATP5MF and ATP5MC3 and ATP5PF and ATP5ME) or (ATP5MG and ATP5MC2 and NSF and ATP5PD and ATP5PB and ATP5PF and ATP5MF and ATP5ME) or (ATP5MC3 and NSF and ATP5PB and ATP5PD and ATP5ME and ATP5MG and ATP5MF and ATP5PF) or (ATP5MG and NSF and ATP5MC1 and ATP5PD and ATP5PB and ATP5MF and ATP5PF and ATP5ME) or (ATP5MG and NSF and ATP5MC1 and ATP5PD and ATP5MF and ATP5PB and ATP5PF and ATP5ME) or (ATP5MG and NSF and ATP5MC1 and ATP5PB and ATP5MF and ATP5PD and ATP5PF and ATP5ME) or (ATP5MG and NSF and ATP5PD and ATP5PB and ATP5MC2 and ATP5PF and ATP5MF and ATP5ME) or (NSF and ATP5PB and ATP5PF and ATP5PD and ATP5ME and ATP5MG and ATP5MC2 and ATP5MF) or (ATP5MC3 and ATP5MG and NSF and ATP5PD and ATP5MF and ATP5PF and ATP5ME and ATP5PB) or (ATP5MC3 and ATP5MG and NSF and ATP5PD and ATP5PB and ATP5MF and ATP5PF and ATP5ME) or (ATP5MG and NSF and ATP5PD and ATP5PF and ATP5PB and ATP5MF and ATP5ME and ATP5MC3) or (ATP5MC2 and NSF and ATP5PF and ATP5PB and ATP5PD and ATP5ME and ATP5MG and ATP5MF) or (NSF and ATP5MF and ATP5PD and ATP5MC1 and ATP5ME and ATP5PB and ATP5MG and ATP5PF) or (ATP5MG and NSF and ATP5MC1 and ATP5MF and ATP5PF and ATP5PB and ATP5PD and ATP5ME) or (NSF and ATP5PF and ATP5PB and ATP5PD and ATP5ME and ATP5MG and ATP5MC2 and ATP5MF) or (ATP5MG and NSF and ATP5MC1 and ATP5PD and ATP5MF and ATP5PF and ATP5ME and ATP5PB) or (ATP5MG and NSF and ATP5PD and ATP5PF and ATP5PB and ATP5MF and ATP5MC1 and ATP5ME) or (ATP5MG and NSF and ATP5MC1 and ATP5PD and ATP5MF and ATP5PB and ATP5PF and ATP5ME) or (ATP5MC3 and ATP5MG and NSF and ATP5PD and ATP5MF and ATP5PF and ATP5ME and ATP5PB) or (ATP5MC3 and ATP5MG and NSF and ATP5PD and ATP5PB and ATP5MF and ATP5PF and ATP5ME)or (ATP5MG and NSF and ATP5PD and ATP5PF and ATP5MF and ATP5MC3 and ATP5ME and ATP5PB) or (NSF and ATP5PB and ATP5PD and ATP5ME and ATP5MC3 and ATP5MG and ATP5MF and ATP5PF) or (ATP5MG and NSF and ATP5PD and ATP5MF and ATP5MC2 and ATP5PF and ATP5ME and ATP5PB) or (ATP5MG and NSF and ATP5MC1 and ATP5PD and ATP5MF and ATP5PB and ATP5PF and ATP5ME) or (ATP5MG and NSF and ATP5MC1 and ATP5PB and ATP5PD and ATP5MF and ATP5PF and ATP5ME) or (ATP5MG and NSF and ATP5PD and ATP5MF and ATP5PF and ATP5ME and ATP5MC3 and ATP5PB) or (ATP5MC3 and ATP5MG and NSF and ATP5PD and ATP5MF and ATP5PF and ATP5ME and ATP5PB) or (ATP5MC2 and NSF and ATP5MF and ATP5PB and ATP5PD and ATP5ME and ATP5MG and ATP5PF) or (NSF and ATP5PD and ATP5ME and ATP5PB and ATP5MG and ATP5MC2 and ATP5PF and ATP5MF) or (ATP5MG and NSF and ATP5PD and ATP5MF and ATP5PF and ATP5MC1 and ATP5ME and ATP5PB) or (ATP5MG and NSF and ATP5MC1 and ATP5PD and ATP5MF and ATP5PF and ATP5ME and ATP5PB) or (ATP5MG and NSF and ATP5PD and ATP5MF and ATP5PF and ATP5ME and ATP5MC3 and ATP5PB) or (ATP5MG and NSF and ATP5PD and ATP5MC2 and ATP5PB and ATP5MF and ATP5PF and ATP5ME) or (ATP5MC3 and NSF and ATP5PB and ATP5PF and ATP5PD and ATP5ME and ATP5MG and ATP5MF) or (ATP5MG and NSF and ATP5MC1 and ATP5PD and ATP5MF and ATP5PF and ATP5ME and ATP5PB) or (ATP5MC3 and NSF and ATP5PB and ATP5PD and ATP5PF and ATP5ME and ATP5MG and ATP5MF) or (ATP5MC2 and NSF and ATP5PD and ATP5ME and ATP5PB and ATP5MG and ATP5PF and ATP5MF) or (ATP5MG and NSF and ATP5PD and ATP5MF and ATP5PB and ATP5PF and ATP5ME and ATP5MC3) or (ATP5MG and NSF and ATP5PD and ATP5MF and ATP5MC2 and ATP5PF and ATP5ME and ATP5PB) or (ATP5MG and ATP5MC2 and NSF and ATP5PD and ATP5MF and ATP5PF and ATP5ME and ATP5PB) or (ATP5MG and NSF and ATP5PD and ATP5MF and ATP5PB and ATP5PF and ATP5MC1 and ATP5ME) or (NSF and ATP5PB and ATP5PD and ATP5PF and ATP5ME and ATP5MG and ATP5MF and ATP5MC3) or (ATP5MG and NSF and ATP5PD and ATP5PB and ATP5MF and ATP5PF and ATP5ME and ATP5MC3) or (ATP5MC2 and NSF and ATP5PF and ATP5PD and ATP5ME and ATP5PB and ATP5MG and ATP5MF) or (NSF and ATP5PB and ATP5PD and ATP5ME and ATP5MC3 and ATP5MG and ATP5PF and ATP5MF) or (ATP5MG and ATP5MC2 and NSF and ATP5PD and ATP5PB and ATP5MF and ATP5PF and ATP5ME) or (ATP5MG and ATP5MC2 and NSF and ATP5PD and ATP5MF and ATP5PB and ATP5PF and ATP5ME) or (ATP5MG and NSF and ATP5PD and ATP5PF and ATP5MF and ATP5MC1 and ATP5ME and ATP5PB) or (ATP5MG and NSF and ATP5MC1 and ATP5PD and ATP5MF and ATP5PF and ATP5ME and ATP5PB) or (ATP5MG and NSF and ATP5MC1 and ATP5MF and ATP5PB and ATP5PD and ATP5PF and ATP5ME) or (NSF and ATP5PB and ATP5PD and ATP5ME and ATP5MG and ATP5PF and ATP5MC3 and ATP5MF) or (ATP5MG and NSF and ATP5MC1 and ATP5PD and ATP5MF and ATP5PB and ATP5PF and ATP5ME) or (NSF and ATP5PD and ATP5ME and ATP5PB and ATP5MG and ATP5MC2 and ATP5PF and ATP5MF) or (ATP5MC3 and ATP5MG and NSF and ATP5PD and ATP5PF and ATP5PB and ATP5MF and ATP5ME) or (ATP5MG and NSF and ATP5MC1 and ATP5PB and ATP5MF and ATP5PD and ATP5PF and ATP5ME) or (NSF and ATP5PB and ATP5PD and ATP5PF and ATP5ME and ATP5MC3 and ATP5MG and ATP5MF) or (NSF and ATP5PF and ATP5PB and ATP5PD and ATP5MC1 and ATP5ME and ATP5MG and ATP5MF) or (ATP5MG and NSF and ATP5PD and ATP5MF and ATP5PB and ATP5PF and ATP5MC2 and ATP5ME) or (ATP5MG and NSF and ATP5PD and ATP5PF and ATP5MF and ATP5PB and ATP5MC3 and ATP5ME) or (ATP5MG and NSF and ATP5PD and ATP5MF and ATP5PB and ATP5PF and ATP5MC3 and ATP5ME) or (NSF and ATP5PD and ATP5PF and ATP5ME and ATP5PB and ATP5MG and ATP5MF and ATP5MC3) or (NSF and ATP5MF and ATP5PD and ATP5ME and ATP5PB and ATP5MG and ATP5MC2 and ATP5PF) or (NSF and ATP5MF and ATP5PF and ATP5PB and ATP5PD and ATP5ME and ATP5MG and ATP5MC3) or (NSF and ATP5PB and ATP5PD and ATP5ME and ATP5MG and ATP5MC2 and ATP5PF and ATP5MF) or (ATP5MC2 and NSF and ATP5MF and ATP5PB and ATP5PD and ATP5ME and ATP5MG and ATP5PF) or (ATP5MC3 and NSF and ATP5PB and ATP5PF and ATP5PD and ATP5ME and ATP5MG and ATP5MF) or (NSF and ATP5PB and ATP5PD and ATP5MC1 and ATP5ME and ATP5MG and ATP5MF and ATP5PF) or (ATP5MG and NSF and ATP5PD and ATP5PB and ATP5PF and ATP5MF and ATP5MC1 and ATP5ME) or (NSF and ATP5PB and ATP5PD and ATP5ME and ATP5MG and ATP5MC2 and ATP5MF and ATP5PF) or (NSF and ATP5MF and ATP5PB and ATP5PD and ATP5MC1 and ATP5ME and ATP5MG and ATP5PF) or (ATP5MG and NSF and ATP5PD and ATP5MF and ATP5PF and ATP5MC3 and ATP5ME and ATP5PB) or (NSF and ATP5PD and ATP5ME and ATP5PB and ATP5MG and ATP5MC2 and ATP5MF and ATP5PF) or (ATP5MG and NSF and ATP5PD and ATP5PB and ATP5PF and ATP5MF and ATP5MC1 and ATP5ME) or (ATP5MG and NSF and ATP5MC1 and ATP5MF and ATP5PB and ATP5PD and ATP5PF and ATP5ME) or (NSF and ATP5MF and ATP5PB and ATP5PD and ATP5ME and ATP5MG and ATP5PF and ATP5MC3) or (NSF and ATP5PB and ATP5PD and ATP5MC1 and ATP5ME and ATP5MG and ATP5MF and ATP5PF) or (ATP5MG and NSF and ATP5MC1 and ATP5MF and ATP5PF and ATP5PD and ATP5ME and ATP5PB) or (ATP5MG and NSF and ATP5PD and ATP5PB and ATP5MC2 and ATP5MF and ATP5PF and ATP5ME) or (NSF and ATP5PB and ATP5PD and ATP5PF and ATP5ME and ATP5MG and ATP5MF and ATP5MC3) or (ATP5MC2 and NSF and ATP5PF and ATP5PD and ATP5ME and ATP5PB and ATP5MG and ATP5MF) or (ATP5MG and NSF and ATP5MC1 and ATP5MF and ATP5PB and ATP5PD and ATP5PF and ATP5ME) or (NSF and ATP5PB and ATP5PD and ATP5ME and ATP5MC3 and ATP5MG and ATP5MF and ATP5PF) or (NSF and ATP5PB and ATP5PD and ATP5MC1 and ATP5ME and ATP5MG and ATP5PF and ATP5MF) or (ATP5MG and NSF and ATP5PD and ATP5MF and ATP5PF and ATP5ME and ATP5MC3 and ATP5PB) or (ATP5MG and NSF and ATP5PD and ATP5MC2 and ATP5MF and ATP5PF and ATP5ME and ATP5PB) or (ATP5MG and NSF and ATP5MC1 and ATP5PD and ATP5MF and ATP5PF and ATP5ME and ATP5PB) or (NSF and ATP5PB and ATP5PD and ATP5ME and ATP5MG and ATP5MC2 and ATP5MF and ATP5PF) or (NSF and ATP5MF and ATP5PF and ATP5PD and ATP5ME and ATP5MC3 and ATP5PB and ATP5MG) or (ATP5MC3 and NSF and ATP5PF and ATP5PB and ATP5PD and ATP5ME and ATP5MG and ATP5MF) or (NSF and ATP5PB and ATP5PD and ATP5ME and ATP5MG and ATP5PF and ATP5MC3 and ATP5MF) or (ATP5MC3 and NSF and ATP5PD and ATP5ME and ATP5PB and ATP5MG and ATP5PF and ATP5MF) or (ATP5MG and NSF and ATP5MC1 and ATP5PD and ATP5MF and ATP5PB and ATP5PF and ATP5ME) or (ATP5MG and ATP5MC2 and NSF and ATP5PD and ATP5PB and ATP5MF and ATP5PF and ATP5ME) or (ATP5MG and ATP5MC2 and NSF and ATP5PD and ATP5MF and ATP5PF and ATP5ME and ATP5PB) or (ATP5MC2 and NSF and ATP5PB and ATP5PD and ATP5ME and ATP5MG and ATP5PF and ATP5MF) or (NSF and ATP5MF and ATP5PF and ATP5PD and ATP5MC1 and ATP5ME and ATP5PB and ATP5MG) or (ATP5MG and NSF and ATP5PD and ATP5MF and ATP5PF and ATP5MC3 and ATP5ME and ATP5PB) or (ATP5MG and ATP5MC2 and NSF and ATP5PD and ATP5MF and ATP5PB and ATP5PF and ATP5ME) or (ATP5MG and ATP5MC2 and NSF and ATP5PD and ATP5PB and ATP5PF and ATP5MF and ATP5ME) or (ATP5MC3 and ATP5MG and NSF and ATP5PD and ATP5PB and ATP5MF and ATP5PF and ATP5ME) or (ATP5MC3 and NSF and ATP5MF and ATP5PB and ATP5PD and ATP5ME and ATP5MG and ATP5PF) or (NSF and ATP5PB and ATP5PD and ATP5ME and ATP5MC3 and ATP5MG and ATP5PF and ATP5MF) or (NSF and ATP5PF and ATP5PD and ATP5ME and ATP5PB and ATP5MG and ATP5MC3 and ATP5MF) or (ATP5MC2 and NSF and ATP5PD and ATP5PF and ATP5ME and ATP5PB and ATP5MG and ATP5MF) or (ATP5MG and NSF and ATP5PD and ATP5MF and ATP5PB and ATP5PF and ATP5MC3 and ATP5ME) or (NSF and ATP5MF and ATP5PB and ATP5PF and ATP5PD and ATP5ME and ATP5MG and ATP5MC3) or (NSF and ATP5PD and ATP5ME and ATP5PB and ATP5MG and ATP5PF and ATP5MC3 and ATP5MF) or (ATP5MG and NSF and ATP5PD and ATP5MF and ATP5PB and ATP5MC1 and ATP5PF and ATP5ME) or (ATP5MC2 and NSF and ATP5MF and ATP5PB and ATP5PD and ATP5ME and ATP5MG and ATP5PF) or (ATP5MG and NSF and ATP5PD and ATP5PB and ATP5MF and ATP5PF and ATP5ME and ATP5MC3) or (NSF and ATP5MF and ATP5PB and ATP5PD and ATP5ME and ATP5MG and ATP5MC2 and ATP5PF) or (NSF and ATP5PB and ATP5PD and ATP5ME and ATP5MG and ATP5MC3 and ATP5MF and ATP5PF) or (ATP5MG and NSF and ATP5PD and ATP5MF and ATP5MC2 and ATP5PB and ATP5PF and ATP5ME) or (ATP5MG and NSF and ATP5PD and ATP5PF and ATP5MF and ATP5MC1 and ATP5ME and ATP5PB) or (ATP5MG and NSF and ATP5MC1 and ATP5PD and ATP5PF and ATP5MF and ATP5PB and ATP5ME) or (NSF and ATP5MF and ATP5PD and ATP5PF and ATP5ME and ATP5MC3 and ATP5PB and ATP5MG) or (ATP5MG and NSF and ATP5MC1 and ATP5PD and ATP5MF and ATP5PB and ATP5PF and ATP5ME) or (ATP5MG and NSF and ATP5PD and ATP5MF and ATP5PB and ATP5PF and ATP5ME and ATP5MC3) or (NSF and ATP5PD and ATP5PF and ATP5ME and ATP5PB and ATP5MG and ATP5MC2 and ATP5MF) or (ATP5MC2 and NSF and ATP5MF and ATP5PD and ATP5ME and ATP5PB and ATP5MG and ATP5PF) or (ATP5MG and NSF and ATP5MC1 and ATP5MF and ATP5PB and ATP5PD and ATP5PF and ATP5ME) or (ATP5MC3 and NSF and ATP5PB and ATP5PD and ATP5ME and ATP5MG and ATP5PF and ATP5MF) or (ATP5MG and NSF and ATP5PD and ATP5PB and ATP5MF and ATP5PF and ATP5ME and ATP5MC3) or (ATP5MG and NSF and ATP5PD and ATP5MF and ATP5MC1 and ATP5PF and ATP5ME and ATP5PB) or (ATP5MG and ATP5MC2 and NSF and ATP5PD and ATP5MF and ATP5PB and ATP5PF and ATP5ME) or (ATP5MG and NSF and ATP5PD and ATP5MF and ATP5PF and ATP5ME and ATP5MC3 and ATP5PB) or (ATP5MC2 and NSF and ATP5PB and ATP5PD and ATP5ME and ATP5MG and ATP5MF and ATP5PF) or (ATP5MC3 and NSF and ATP5PB and ATP5PD and ATP5ME and ATP5MG and ATP5MF and ATP5PF) or (ATP5MC3 and NSF and ATP5MF and ATP5PD and ATP5ME and ATP5PB and ATP5MG and ATP5PF) or (ATP5MG and NSF and ATP5MC1 and ATP5PF and ATP5MF and ATP5PB and ATP5PD and ATP5ME) or (ATP5MG and NSF and ATP5MC1 and ATP5MF and ATP5PD and ATP5PF and ATP5ME and ATP5PB) or (NSF and ATP5MF and ATP5PF and ATP5PB and ATP5PD and ATP5ME and ATP5MC3 and ATP5MG) or (ATP5MG and NSF and ATP5MC1 and ATP5PD and ATP5PB and ATP5PF and ATP5MF and ATP5ME) or (NSF and ATP5PF and ATP5PB and ATP5PD and ATP5ME and ATP5MC3 and ATP5MG and ATP5MF) or (ATP5MG and NSF and ATP5PD and ATP5MC2 and ATP5PB and ATP5PF and ATP5MF and ATP5ME) or (ATP5MG and NSF and ATP5PD and ATP5MF and ATP5PB and ATP5PF and ATP5ME and ATP5MC3) or (ATP5MC3 and NSF and ATP5MF and ATP5PB and ATP5PD and ATP5PF and ATP5ME and ATP5MG) or (NSF and ATP5MF and ATP5PB and ATP5PF and ATP5PD and ATP5ME and ATP5MC3 and ATP5MG) or (ATP5MG and NSF and ATP5PD and ATP5MF and ATP5PB and ATP5PF and ATP5MC3 and ATP5ME) or (ATP5MC3 and ATP5MG and NSF and ATP5PD and ATP5PF and ATP5MF and ATP5ME and ATP5PB) or (ATP5MG and NSF and ATP5PD and ATP5PB and ATP5PF and ATP5MF and ATP5MC1 and ATP5ME) or (NSF and ATP5MF and ATP5PB and ATP5PD and ATP5ME and ATP5MG and ATP5PF and ATP5MC3) or (ATP5MG and NSF and ATP5MC1 and ATP5PD and ATP5PB and ATP5PF and ATP5MF and ATP5ME) or (NSF and ATP5PB and ATP5PD and ATP5PF and ATP5ME and ATP5MG and ATP5MC2 and ATP5MF) or (NSF and ATP5PD and ATP5PF and ATP5MC1 and ATP5ME and ATP5PB and ATP5MG and ATP5MF) or (NSF and ATP5PD and ATP5ME and ATP5PB and ATP5MG and ATP5MC2 and ATP5MF and ATP5PF) or (ATP5MC2 and NSF and ATP5PB and ATP5PD and ATP5ME and ATP5MG and ATP5MF and ATP5PF) or (ATP5MC3 and ATP5MG and NSF and ATP5PD and ATP5MF and ATP5PF and ATP5ME and ATP5PB) or (ATP5MG and NSF and ATP5MC1 and ATP5PB and ATP5PF and ATP5MF and ATP5PD and ATP5ME) or (ATP5MG and NSF and ATP5MC1 and ATP5PD and ATP5MF and ATP5PB and ATP5PF and ATP5ME) or (ATP5MG and NSF and ATP5PD and ATP5PB and ATP5PF and ATP5MF and ATP5MC3 and ATP5ME) or (NSF and ATP5PB and ATP5PD and ATP5ME and ATP5MG and ATP5MC2 and ATP5PF and ATP5MF) or (ATP5MG and NSF and ATP5PD and ATP5MF and ATP5MC2 and ATP5PF and ATP5ME and ATP5PB) or (NSF and ATP5MF and ATP5PB and ATP5PD and ATP5ME and ATP5MC3 and ATP5MG and ATP5PF) or (NSF and ATP5MF and ATP5PD and ATP5ME and ATP5MC3 and ATP5PB and ATP5MG and ATP5PF) or (NSF and ATP5MF and ATP5PF and ATP5PD and ATP5ME and ATP5PB and ATP5MG and ATP5MC3) or (ATP5MG and NSF and ATP5PD and ATP5PB and ATP5PF and ATP5MF and ATP5MC2 and ATP5ME) or (ATP5MC3 and NSF and ATP5PD and ATP5ME and ATP5PB and ATP5MG and ATP5MF and ATP5PF) or (ATP5MG and ATP5MC2 and NSF and ATP5PD and ATP5MF and ATP5PB and ATP5PF and ATP5ME) or (NSF and ATP5PB and ATP5PD and ATP5ME and ATP5MC3 and ATP5MG and ATP5MF and ATP5PF) or (ATP5MG and NSF and ATP5PD and ATP5MF and ATP5MC2 and ATP5PB and ATP5PF and ATP5ME) or (ATP5MC3 and ATP5MG and NSF and ATP5PD and ATP5PB and ATP5PF and ATP5MF and ATP5ME) or (ATP5MC3 and ATP5MG and NSF and ATP5PD and ATP5PF and ATP5MF and ATP5ME and ATP5PB) or (ATP5MG and NSF and ATP5PD and ATP5PB and ATP5MF and ATP5PF and ATP5MC1 and ATP5ME) or (NSF and ATP5PB and ATP5PD and ATP5PF and ATP5MC1 and ATP5ME and ATP5MG and ATP5MF) or (ATP5MC2 and NSF and ATP5PD and ATP5ME and ATP5PB and ATP5MG and ATP5MF and ATP5PF) or (ATP5MC2 and NSF and ATP5MF and ATP5PB and ATP5PD and ATP5ME and ATP5MG and ATP5PF) or (ATP5MG and NSF and ATP5PD and ATP5PB and ATP5MF and ATP5MC1 and ATP5PF and ATP5ME) or (ATP5MG and NSF and ATP5MC1 and ATP5MF and ATP5PB and ATP5PF and ATP5PD and ATP5ME) or (ATP5MC3 and ATP5MG and NSF and ATP5PD and ATP5PF and ATP5MF and ATP5PB and ATP5ME) or (NSF and ATP5PB and ATP5PD and ATP5ME and ATP5MG and ATP5MC2 and ATP5MF and ATP5PF)or (ATP5MC3 and ATP5MG and NSF and ATP5PD and ATP5PB and ATP5PF and ATP5MF and ATP5ME) or (ATP5MG and NSF and ATP5PD and ATP5MF and ATP5PF and ATP5ME and ATP5MC3 and ATP5PB) or (NSF and ATP5PB and ATP5PF and ATP5PD and ATP5MC1 and ATP5ME and ATP5MG and ATP5MF) or (ATP5MG and NSF and ATP5MC1 and ATP5PD and ATP5MF and ATP5PF and ATP5ME and ATP5PB) or (ATP5MG and NSF and ATP5PD and ATP5MF and ATP5PB and ATP5PF and ATP5MC1 and ATP5ME) or (NSF and ATP5MF and ATP5PB and ATP5PD and ATP5MC1 and ATP5ME and ATP5MG and ATP5PF) or (ATP5MG and ATP5MC2 and NSF and ATP5PD and ATP5PB and ATP5MF and ATP5PF and ATP5ME)) and (ATP5PO and ATP5MGL and DMAC2L) | -
Platelet_ATPtm | Platelet_adp [cytosol] + Platelet_atp [mitochondrion] → Platelet_atp [cytosol] + Platelet_adp [mitochondrion] | several | - | SLC25A4 or SLC25A6 or SLC25A5 | -
Platelet_DNDPt42m | Platelet_adp [mitochondrion] + Platelet_dutp [cytosol] → Platelet_adp [cytosol] + Platelet_dutp [mitochondrion] | several | - | SLC25A19 | -
Platelet_ADRNLPVESSEC | Platelet_h2o [cytosol] + Platelet_atp [cytosol] + Platelet_adrnl [cytosol] → Platelet_h [cytosol] + Platelet_adp [cytosol] + Platelet_pi [cytosol] + Platelet_adrnl [extracellular space] | several | - | SLC18A1 or SLC18A2 | -
Platelet_ADRNLtu | Platelet_adrnl [extracellular space] ⇌ Platelet_adrnl [cytosol] | several | - | - | -
Platelet_3MOBt2im | Platelet_h [cytosol] + Platelet_3mob [cytosol] → Platelet_h [mitochondrion] + Platelet_3mob [mitochondrion] | several | - | - | -
Platelet_ARGtm | Platelet_h [mitochondrion] + Platelet_arg_L [cytosol] ⇌ Platelet_h [cytosol] + Platelet_arg_L [mitochondrion] | several | - | SLC25A2 or SLC25A15 | -
Platelet_r2400 | Platelet_h [cytosol] + Platelet_orn [cytosol] + Platelet_arg_L [mitochondrion] → Platelet_h [mitochondrion] + Platelet_arg_L [cytosol] + Platelet_orn [mitochondrion] | several | - | SLC25A2 | -
Platelet_ARGtD | Platelet_arg_L [extracellular space] ⇌ Platelet_arg_L [cytosol] | several | - | SLC7A1 or SLC7A2 or SLC7A3 | -
Platelet_BUTt2m | Platelet_h [cytosol] + Platelet_but [cytosol] ⇌ Platelet_h [mitochondrion] + Platelet_but [mitochondrion] | several | - | SLC16A1 | -
Platelet_GLUt2m | Platelet_h [cytosol] + Platelet_glu_L [cytosol] ⇌ Platelet_h [mitochondrion] + Platelet_glu_L [mitochondrion] | several | - | SLC25A18 or SLC25A12 or SLC25A22 or SLC25A13 | -
Platelet_ORNt4m | Platelet_h [cytosol] + Platelet_orn [mitochondrion] + Platelet_citr_L [cytosol] ⇌ Platelet_h [mitochondrion] + Platelet_orn [cytosol] + Platelet_citr_L [mitochondrion] | several | - | SLC25A15 or SLC25A2 | -
Platelet_CITRtm | Platelet_citr_L [mitochondrion] ⇌ Platelet_citr_L [cytosol] | several | - | SLC25A2 or SLC25A15 | -
Platelet_r0817 | Platelet_citr_L [extracellular space] ⇌ Platelet_citr_L [cytosol] | several | - | SLC7A2 | -
Platelet_PHPYRtm | Platelet_h [mitochondrion] + Platelet_phpyr [mitochondrion] ⇌ Platelet_h [cytosol] + Platelet_phpyr [cytosol] | several | - | MPC1 and MPC2 | -
Platelet_4MOPt2im | Platelet_h [cytosol] + Platelet_4mop [cytosol] → Platelet_h [mitochondrion] + Platelet_4mop [mitochondrion] | several | - | - | -
Platelet_HMR_7757 | Platelet_h [cytosol] + Platelet_succoa [cytosol] ⇌ Platelet_h [mitochondrion] + Platelet_succoa [mitochondrion] | several | - | DBI | -
Platelet_NADH2_u10m | 5 Platelet_h [mitochondrion] + Platelet_nadh [mitochondrion] + Platelet_q10 [mitochondrion] → Platelet_nad [mitochondrion] + Platelet_q10h2 [mitochondrion] + 4 Platelet_h [compartment i] | several | - | (NDUFB9 and NDUFS2 and NDUFS1 and NDUFA6 and NDUFA12 and NDUFB3 and NDUFB4 and NDUFS6 and NDUFC2 and NDUFA3 and NDUFA1 and NDUFS7 and NDUFS8 and NDUFB6 and NDUFC1 and NDUFA10 and NDUFS5 and NDUFB10 and MT-ND3 and TUSC3 and NDUFS3 and MT-ND6 and MT-ND4L and NDUFB1 and NDUFA7 and NDUFV1 and NDUFA5 and MT-ND4 and COXFA4 and NDUFA13 and NDUFB8 and NDUFA9 and NDUFA11 and NDUFB5 and NDUFS4 and NDUFB7 and MT-ND2 and NDUFA2 and NDUFA8 and NDUFB2 and MT-ND1 and NDUFV3 and NDUFAB1 and NDUFV2 and MT-ND5) or (NDUFB9 and NDUFS2 and NDUFS1 and NDUFA12 and NDUFA6 and NDUFB3 and NDUFB4 and NDUFS6 and NDUFA3 and NDUFC2 and NDUFA1 and NDUFS7 and NDUFS8 and TUSC3 and NDUFC1 and NDUFV3 and NDUFA10 and NDUFS5 and NDUFB10 and MT-ND3 and NDUFS3 and MT-ND6 and NDUFB6 and MT-ND4L and NDUFB1 and NDUFA7 and NDUFA5 and NDUFV1 and MT-ND4 and COXFA4 and NDUFA13 and NDUFB8 and NDUFA9 and NDUFA11 and NDUFB5 and NDUFS4 and MT-ND2 and NDUFB7 and NDUFA2 and NDUFA8 and NDUFB2 and NDUFAB1 and MT-ND1 and MT-ND5 and NDUFV2) or (NDUFB9 and NDUFS2 and NDUFS1 and NDUFA12 and NDUFA6 and NDUFB3 and NDUFB4 and NDUFS6 and NDUFC2 and NDUFA3 and NDUFS7 and NDUFA1 and NDUFS8 and TUSC3 and NDUFB6 and NDUFC1 and NDUFA10 and NDUFS5 and NDUFB10 and MT-ND3 and NDUFS3 and MT-ND6 and MT-ND4L and NDUFB1 and NDUFA7 and NDUFA5 and NDUFV1 and MT-ND4 and COXFA4 and NDUFA13 and NDUFB8 and NDUFA9 and NDUFB5 and NDUFA11 and NDUFS4 and MT-ND2 and NDUFB7 and NDUFA2 and NDUFA8 and NDUFB2 and NDUFV3 and NDUFAB1 and MT-ND1 and MT-ND5 and NDUFV2) or (NDUFB9 and NDUFS2 and NDUFS1 and NDUFA6 and NDUFA12 and NDUFB3 and NDUFB4 and NDUFS6 and NDUFC2 and NDUFA3 and NDUFS7 and NDUFA1 and NDUFS8 and NDUFC1 and NDUFA10 and NDUFS5 and MT-ND3 and NDUFB10 and NDUFS3 and TUSC3 and MT-ND6 and NDUFB6 and MT-ND4L and NDUFB1 and NDUFA7 and NDUFV1 and NDUFA5 and MT-ND4 and COXFA4 and NDUFA13 and NDUFB8 and NDUFA9 and NDUFB5 and NDUFA11 and NDUFS4 and NDUFB7 and MT-ND2 and NDUFA2 and NDUFA8 and NDUFB2 and NDUFAB1 and MT-ND1 and NDUFV3 and NDUFV2 and MT-ND5) or (NDUFB9 and NDUFS2 and NDUFS1 and NDUFA12 and NDUFA6 and NDUFB3 and NDUFB4 and NDUFS6 and NDUFA3 and NDUFC2 and NDUFA1 and NDUFS7 and NDUFS8 and NDUFC1 and NDUFV3 and NDUFA10 and NDUFS5 and NDUFB10 and MT-ND3 and NDUFS3 and TUSC3 and MT-ND6 and MT-ND4L and NDUFB6 and NDUFB1 and NDUFA7 and NDUFV1 and NDUFA5 and MT-ND4 and COXFA4 and NDUFA13 and NDUFB8 and NDUFA9 and NDUFA11 and NDUFB5 and NDUFS4 and NDUFB7 and MT-ND2 and NDUFA2 and NDUFA8 and NDUFB2 and NDUFAB1 and MT-ND1 and MT-ND5 and NDUFV2) or (NDUFB9 and NDUFS2 and NDUFS1 and NDUFA12 and NDUFA6 and NDUFB3 and NDUFB4 and NDUFS6 and NDUFA3 and NDUFC2 and NDUFS7 and NDUFA1 and NDUFS8 and NDUFB6 and NDUFC1 and NDUFV3 and NDUFA10 and NDUFS5 and MT-ND3 and NDUFB10 and NDUFS3 and TUSC3 and MT-ND6 and MT-ND4L and NDUFB1 and NDUFA7 and NDUFV1 and NDUFA5 and MT-ND4 and COXFA4 and NDUFA13 and NDUFB8 and NDUFA9 and NDUFA11 and NDUFB5 and NDUFS4 and NDUFB7 and MT-ND2 and NDUFA2 and NDUFA8 and NDUFB2 and MT-ND1 and NDUFAB1 and NDUFV2 and MT-ND5) or (NDUFB9 and NDUFS2 and NDUFS1 and NDUFA6 and NDUFA12 and NDUFB3 and NDUFB4 and NDUFS6 and NDUFC2 and NDUFA3 and NDUFA1 and NDUFS7 and NDUFS8 and TUSC3 and NDUFC1 and NDUFA10 and NDUFS5 and MT-ND3 and NDUFB10 and NDUFS3 and MT-ND6 and NDUFB6 and MT-ND4L and NDUFB1 and NDUFA7 and NDUFV1 and NDUFA5 and MT-ND4 and COXFA4 and NDUFA13 and NDUFB8 and NDUFA9 and NDUFB5 and NDUFA11 and NDUFS4 and NDUFB7 and MT-ND2 and NDUFA2 and NDUFA8 and NDUFB2 and MT-ND1 and NDUFV3 and NDUFAB1 and MT-ND5 and NDUFV2) or (NDUFB9 and NDUFS2 and NDUFS1 and NDUFA6 and NDUFA12 and NDUFB3 and NDUFB4 and NDUFS6 and NDUFC2 and NDUFA3 and NDUFS7 and NDUFA1 and NDUFS8 and TUSC3 and NDUFB6 and NDUFC1 and NDUFV3 and NDUFA10 and NDUFS5 and MT-ND3 and NDUFB10 and NDUFS3 and MT-ND6 and MT-ND4L and NDUFB1 and NDUFA7 and NDUFA5 and NDUFV1 and MT-ND4 and COXFA4 and NDUFA13 and NDUFB8 and NDUFA9 and NDUFB5 and NDUFA11 and NDUFS4 and NDUFB7 and MT-ND2 and NDUFA2 and NDUFA8 and NDUFB2 and NDUFAB1 and MT-ND1 and MT-ND5 and NDUFV2 and NDUFB11) | -
Platelet_Htm | Platelet_h [compartment i] → Platelet_h [mitochondrion] | several | - | SLC25A14 or UCP3 or UCP3 or UCP2 or SLC25A14 or UCP1 or SLC25A27 | -
Platelet_LYStm | Platelet_h [mitochondrion] + Platelet_lys_L [cytosol] ⇌ Platelet_h [cytosol] + Platelet_lys_L [mitochondrion] | several | - | SLC25A2 or SLC25A15 | -
Platelet_ACNAMlt | Platelet_h [cytosol] + Platelet_acnam [cytosol] ⇌ Platelet_h [compartment l] + Platelet_acnam [compartment l] | several | - | SLC17A5 | -
Platelet_GLCURtly | Platelet_h [cytosol] + Platelet_glcur [cytosol] ⇌ Platelet_h [compartment l] + Platelet_glcur [compartment l] | several | - | SLC17A5 | -
Platelet_IDOURtly | Platelet_h [cytosol] + Platelet_idour [cytosol] ⇌ Platelet_h [compartment l] + Platelet_idour [compartment l] | several | - | SLC17A5 | -
Platelet_ACt2r | Platelet_h [extracellular space] + Platelet_ac [extracellular space] ⇌ Platelet_h [cytosol] + Platelet_ac [cytosol] | several | - | - | -
Platelet_ACtg | Platelet_ac [cytosol] ⇌ Platelet_ac [Golgi apparatus] | several | - | - | -
Platelet_r2112 | Platelet_ac [extracellular space] + Platelet_lac_L [cytosol] ⇌ Platelet_ac [cytosol] + Platelet_lac_L [extracellular space] | several | - | SLC16A1 | -
Platelet_r2113 | Platelet_ac [extracellular space] + Platelet_but [cytosol] ⇌ Platelet_ac [cytosol] + Platelet_but [extracellular space] | several | - | SLC16A1 | -
Platelet_r2130 | Platelet_retn [cytosol] + Platelet_but [extracellular space] ⇌ Platelet_but [cytosol] + Platelet_retn [extracellular space] | several | - | SLC16A1 | -
Platelet_HMR_0155 | Platelet_but [extracellular space] ⇌ Platelet_but [cytosol] | several | - | SLC27A6 or FABP3 or SLC27A1 or CD36 or SLC27A3 or FABP2 or FABP1 or FABP7 or FABP5 or SLC27A4 or FABP6 or FABP4 or FABP12 or FABP9 | -
Platelet_r2098 | Platelet_but [cytosol] + Platelet_pyr [extracellular space] ⇌ Platelet_pyr [cytosol] + Platelet_but [extracellular space] | several | - | SLC16A1 | -
Platelet_PYRt2m | Platelet_h [cytosol] + Platelet_pyr [cytosol] → Platelet_h [mitochondrion] + Platelet_pyr [mitochondrion] | several | - | SLC16A1 | -
Platelet_PYRt2p | Platelet_h [cytosol] + Platelet_pyr [cytosol] ⇌ Platelet_h [compartment x] + Platelet_pyr [compartment x] | several | - | SLC16A1 or SLC16A7 | -
Platelet_Htx | Platelet_h [cytosol] ⇌ Platelet_h [compartment x] | several | - | - | -
Platelet_r2516 | Platelet_h [compartment x] + Platelet_lac_L [compartment x] ⇌ Platelet_h [cytosol] + Platelet_lac_L [cytosol] | several | - | SLC16A1 | -
Platelet_ASPGLUm | Platelet_h [cytosol] + Platelet_glu_L [cytosol] + Platelet_asp_L [mitochondrion] → Platelet_h [mitochondrion] + Platelet_glu_L [mitochondrion] + Platelet_asp_L [cytosol] | several | - | SLC25A12 or SLC25A13 | -
Platelet_ASPte | Platelet_asp_L [extracellular space] ⇌ Platelet_asp_L [cytosol] | several | - | - | -
Platelet_D_LACt2 | Platelet_h [extracellular space] + Platelet_lac_D [extracellular space] ⇌ Platelet_h [cytosol] + Platelet_lac_D [cytosol] | several | - | SLC16A7 or SLC16A8 or SLC16A1 or SLC16A3 | -
Platelet_FE2tm | Platelet_h [cytosol] + Platelet_fe2 [cytosol] → Platelet_h [mitochondrion] + Platelet_fe2 [mitochondrion] | several | - | - | -
Platelet_Htg | Platelet_h [Golgi apparatus] ⇌ Platelet_h [cytosol] | several | - | - | -
Platelet_Htr | Platelet_h [cytosol] ⇌ Platelet_h [endoplasmic reticulum] | several | - | - | -
Platelet_INSTt2r | Platelet_h [extracellular space] + Platelet_inost [extracellular space] ⇌ Platelet_h [cytosol] + Platelet_inost [cytosol] | several | - | SLC2A13 | -
Platelet_NH4t3r | Platelet_nh4 [cytosol] + Platelet_h [extracellular space] ⇌ Platelet_h [cytosol] + Platelet_nh4 [extracellular space] | several | - | RHBG or RHAG | -
Platelet_THD1m | Platelet_nadp [mitochondrion] + Platelet_h [cytosol] + Platelet_nadh [mitochondrion] → Platelet_h [mitochondrion] + Platelet_nadph [mitochondrion] + Platelet_nad [mitochondrion] | several | - | NNT or NNT | -
Platelet_r1455 | Platelet_h [cytosol] + Platelet_phe_L [cytosol] → Platelet_h [mitochondrion] + Platelet_phe_L [mitochondrion] | several | - | - | -
Platelet_DOPAENT4tc | Platelet_h [extracellular space] + Platelet_dopa [extracellular space] ⇌ Platelet_h [cytosol] + Platelet_dopa [cytosol] | several | - | SLC29A4 | -
Platelet_ACACt2 | Platelet_h [extracellular space] + Platelet_acac [extracellular space] ⇌ Platelet_h [cytosol] + Platelet_acac [cytosol] | several | - | SLC16A1 | -
Platelet_r2084 | Platelet_acac [cytosol] + Platelet_retn [extracellular space] ⇌ Platelet_retn [cytosol] + Platelet_acac [extracellular space] | several | - | SLC16A1 | -

Subsystem: Transport